One subsystem of BiGGr 562_28698, a genome-scale metabolic model of Escherichia coli (genome 562.28698): 14 reactions and 27 genes.
The model file names no subsystems; reactions are grouped by the subsystem or pathway that their identifiers have in BiGG, VMH, KEGG or MetaCyc, so a group may be only a fragment of its pathway.

reaction | equation | compartment | EC | gene rule | PMID
Sulfate adenyltransferase | ATP(4-) + GTP(4-) + H2O + sulfate => 5'-adenylyl sulfate(2-) + GDP(3-) + phosphate + diphosphate(3-) | cytosol | 2.7.7.4 | NGEAGJBI_05219 and NGEAGJBI_05218 | -
adenylyl-sulfate kinase | 5'-adenylyl sulfate(2-) + ATP(4-) => ADP(3-) + hydron + 3'-phosphonato-5'-adenylyl sulfate(4-) | cytosol | 2.7.1.25 | NGEAGJBI_05217 | -
sulfite reductase (NADPH2) | 5 hydron + 3 NADPH(4-) + sulfite => 3 H2O + hydrogen sulfide + 3 NADP(3-) | cytosol | 1.8.1.2 | NGEAGJBI_05234 and NGEAGJBI_05233 | -
cysteine synthase | O-acetyl-L-serine + hydrogen sulfide => acetate + L-cysteine zwitterion + hydron | cytosol | 2.5.1.47, 2.5.1.65 | NGEAGJBI_04898 or NGEAGJBI_04892 | -
Cysteine Desulfhydrase | L-cysteine zwitterion + H2O => hydrogen sulfide + ammonium + pyruvate | cytosol | 4.4.1.1, 4.4.1.28, 4.4.1.8 | NGEAGJBI_00289 or NGEAGJBI_01074 | -
cysteine transaminase irreversible | 2-oxoglutarate(2-) + L-cysteine zwitterion => L-glutamate(1-) + 3-mercaptopyruvate | cytosol | 2.6.1.1, 2.6.1.3 | NGEAGJBI_02914 | -
3-mercaptopyruvate sulfurtransferase | hydrogen cyanide + 3-mercaptopyruvate => hydron + pyruvate + thiocyanate | cytosol | 2.8.1.2 | NGEAGJBI_05005 | -
L-cysteine sulfinic acid desulfurase | 3-sulfinato-L-alaninate(2-) + 2 hydron => L-alanine + sulfur dioxide | cytosol | 4.1.1.12, 4.4.1.1 | NGEAGJBI_00017 or NGEAGJBI_03989 | -
Phosphoadenylyl-sulfate reductase (thioredoxin) | Reduced thioredoxin + 3'-phosphonato-5'-adenylyl sulfate(4-) => Oxidized thioredoxin + 2 hydron + adenosine 3',5'-bismonophosphate(4-) + sulfite | cytosol | - | (NGEAGJBI_05068 and NGEAGJBI_05232) or (NGEAGJBI_00998 and NGEAGJBI_05232) | -
3',5'-bisphosphate nucleotidase | H2O + adenosine 3',5'-bismonophosphate(4-) => adenosine 5'-monophosphate(2-) + phosphate | cytosol | 3.1.3.7, 3.1.3.97 | NGEAGJBI_01638 | -
Phosphoadenylyl-sulfate reductase (glutaredoxin) | Glutaredoxin (reduced) + 3'-phosphonato-5'-adenylyl sulfate(4-) => Glutaredoxin (oxidized) + 2 hydron + adenosine 3',5'-bismonophosphate(4-) + sulfite | cytosol | - | (NGEAGJBI_01186 and NGEAGJBI_05232) or (NGEAGJBI_02761 and NGEAGJBI_05232) or (NGEAGJBI_03116 and NGEAGJBI_05232) or (NGEAGJBI_03961 and NGEAGJBI_05232) | -
serine O-acetyltransferase | acetyl-CoA(4-) + L-serine <=> O-acetyl-L-serine + coenzyme A(4-) | cytosol | 2.3.1.30 | NGEAGJBI_01189 | -
alanyl aminopeptidase (cys-gly) | L-cysteinylglycine zwitterion + H2O => L-cysteine zwitterion + glycine | cytosol | 3.4.11.1, 3.4.11.2, 3.4.11.23 | NGEAGJBI_02918 or NGEAGJBI_01679 or NGEAGJBI_05007 or NGEAGJBI_02145 | -
D-cysteine desulfhydrase | D-cysteine zwitterion + H2O => hydrogen sulfide + ammonium + pyruvate | cytosol | 4.4.1.15 | NGEAGJBI_04305 | -

Subsystem: Cysteine Metabolism